AGORA2 Bacteroides vulgatus ERR2221254: genome-scale metabolic model of Bacteroides vulgatus ERR2221254 (version 2.01)
AGORA2 reconstructs the metabolism of human-associated microbes: drafts from KBase/ModelSEED refined with the DEMETER pipeline (Heinken et al. 2023, PMID 36658342).

The model has 1317 reactions, 1192 metabolites and 657 genes. Metabolites by compartment: cytosol 932, extracellular space 130, periplasm 130.

Subsystems (reactions, genes):
- Transport, periplasmatic: 235, 0
- Exchange/demand reaction: 140, 108
- Fatty acid synthesis: 110, 15
- Glycerophospholipid metabolism: 104, 12
- Nucleotide interconversion: 55, 30
- Cell wall biosynthesis: 38, 15
- Lipopolysaccharide biosynthesis: 30, 10
- Folate metabolism: 25, 22
- Valine, leucine, and isoleucine metabolism: 23, 11
- Ubiquinone and other terpenoid-quinone biosynthesis: 23, 5
- Vitamin B12 metabolism: 23, 10
- Glycolysis/gluconeogenesis: 23, 29
- Pyrimidine synthesis: 23, 18
- Arginine and proline metabolism: 20, 18
- Glycine, serine, alanine, and threonine metabolism: 20, 21
- Pentose phosphate pathway: 20, 21
- Starch and sucrose metabolism: 19, 13
- Peptide metabolism: 18, 6
- Aminosugar metabolism: 17, 31
- Citric acid cycle: 16, 14
- Fructose and mannose metabolism: 16, 24
- Methionine and cysteine metabolism: 15, 15
- NAD metabolism: 15, 12
- O-glycan degradation: 15, 0
- Pyruvate metabolism: 14, 15
- Histidine metabolism: 14, 13
- Pentose and glucuronate interconversions: 13, 14
- Purine synthesis: 12, 12
- Vitamin B2 metabolism: 12, 12
- Terpenoid backbone biosynthesis: 12, 9
- Phenylalanine metabolism: 11, 10
- Vitamin B6 metabolism: 10, 7
- CoA synthesis: 10, 9
- Alanine and aspartate metabolism: 10, 14
- Reactions with no subsystem: 10, 1
- Purine catabolism: 9, 9
- Pyrimidine catabolism: 9, 7
- Glutamate metabolism: 9, 15
- Urea cycle: 8, 4
- Thiamine metabolism: 8, 9
- Tryptophan metabolism: 8, 7
- Plant polysaccharide degradation: 8, 3
- Lysine metabolism: 7, 6
- Propanoate metabolism: 6, 12
- Biotin metabolism: 5, 6
- Galactose metabolism: 5, 34
- Glyoxylate and dicarboxylate metabolism: 5, 5
- Nucleotide salvage pathway: 4, 3
- Cholesterol metabolism: 4, 3
- Heme synthesis: 4, 0
- Drug metabolism: 4, 0
- Inositol phosphate metabolism: 4, 2
- Unassigned: 4, 9
- Bile acid metabolism: 3, 0
- Fatty acid oxidation: 3, 7
- Tyrosine metabolism: 3, 7
- Aminobenzoate degradation: 2, 4
- Glutathione metabolism: 2, 6
- Others: 2, 2
- Nucleotide sugar metabolism: 2, 7
- tRNA Charging: 2, 1
- Oxidative phosphorylation: 2, 0
- Bile acid synthesis: 2, 0
- Sulfur metabolism: 2, 3
- ROS detoxification: 2, 6
- Phosphonate and phosphinate metabolism: 1, 1
- Beta-alanine metabolism: 1, 1
- Butanoate metabolism: 1, 1
- Transport, extracellular: 1, 0
- Benzoate degradation: 1, 1
- Tetrahydrobiopterin metabolism: 1, 1
- Miscellaneous: 1, 1
- Aminophosphonate metabolism: 1, 1